One subsystem of Path2Models BMID000000140928, a genome-scale metabolic model of Prochlorococcus marinus (strain NATL2A): 14 reactions and 7 genes.
The model assigns no subsystems; reactions are grouped by the KEGG pathway of their KEGG reaction, so a group may be only a fragment of its pathway. Arrows are two-way because the pipeline did not curate directions.

reaction | equation | compartment | EC | gene rule | PMID
L-Glutamate:ammonia ligase (ADP-forming) | H(+) + L-glutamine zwitterion + ADP + phosphate <-> NH4(+) + ATP + L-glutamate | intracellular | 6.3.1.2 | PMN2A_0141 | -
L-glutamate:ferredoxin oxidoreductase (transaminating) | 2 H(+) + 2 reduced ferredoxin + 2-oxoglutarate + L-glutamine zwitterion <-> 2 oxidized ferredoxin + 2 L-glutamate | intracellular | 1.4.7.1 | PMN2A_1078 | -
Ammonia:ferredoxin oxidoreductase | 7 H(+) + nitrite + 6 reduced ferredoxin <-> NH4(+) + 6 oxidized ferredoxin + 2 H2O | intracellular | 1.7.7.1 | PMN2A_1298 | -
reduced ferredoxin:dinitrogen oxidoreductase (ATP-hydrolysing) | 8 H(+) + 8 reduced ferredoxin + 16 H2O + 16 ATP + dinitrogen <-> 2 NH4(+) + 8 oxidized ferredoxin + 16 ADP + 16 phosphate + H2 | intracellular | 1.18.6.1 | PMN2A_0794 | -
Nitrile aminohydrolase | 2 H2O + a nitrile <-> NH4(+) + fatty acid anion | intracellular | 3.5.5.1, 3.5.5.2, 3.5.5.5, 3.5.5.7 | PMN2A_0052 | -
Reduced flavodoxin:dinitrogen oxidoreductase (ATP-hydrolysing) | H2O + ATP + 6 a reduced flavodoxin + dinitrogen <-> 2 NH4(+) + 6 an oxidized flavodoxin + ADP + phosphate | intracellular | 1.19.6.1 | PMN2A_0794 | -
L-glutamate:NAD+ oxidoreductase (deaminating) | H2O + NAD(+) + L-glutamate <-> H(+) + NADH(2-) + NH4(+) + 2-oxoglutarate | intracellular | 1.4.1.2, 1.4.1.3, 1.4.1.4 | PMN2A_0106 | -
L-glutamate:NAD+ oxidoreductase (transaminating) | H(+) + NADH(2-) + 2-oxoglutarate + L-glutamine zwitterion <-> NAD(+) + 2 L-glutamate | intracellular | 1.4.1.14 | PMN2A_0106 | -
L-Glutamate:NADP+ oxidoreductase (transaminating) | H(+) + 2-oxoglutarate + L-glutamine zwitterion + NADPH <-> NADP(+) + 2 L-glutamate | intracellular | 1.4.1.13 | PMN2A_0106 | -
L-Glutamate:NADP+ oxidoreductase (deaminating) | H2O + NADP(+) + L-glutamate <-> H(+) + NH4(+) + 2-oxoglutarate + NADPH | intracellular | 1.4.1.13, 1.4.1.2, 1.4.1.3, 1.4.1.4 | PMN2A_0106 | -
NIRBD-RXN.c | 5 H(+) + 3 NADH(2-) + nitrite <-> NH4(+) + 2 H2O + 3 NAD(+) | intracellular | 1.6.6.-, 1.7.1.4 | PMN2A_1298 | -
Nitrite reductase (NAD(P)H) | 5 H(+) + nitrite + 3 NADPH <-> NH4(+) + 2 H2O + 3 NADP(+) | intracellular | 1.7.1.4 | PMN2A_1298 | -
ammonia:ferricytochrome-c oxidoreductase | 6 H(+) + nitrite + 6 ferrocytochrome c <-> NH4(+) + 2 H2O + 6 ferricytochrome c | intracellular | 1.7.2.2 | PMN2A_1298 | -
Cyanate C-N-lyase | H(+) + CO(2) + carbamate <-> H(+) + isocyanic acid + bicarbonate | intracellular | 4.2.1.104 | PMN2A_1390 | -

Subsystem: Nitrogen metabolism